# Cardiolipin Biosynthesis CL(18:1(9Z)/18:2(9Z,12Z)/22:5(7Z,10Z,13Z,16Z,19Z)/20:2(11Z,14Z)) (SMP0653350)

Organism: Rattus norvegicus
Category: Metabolite Pathway / Metabolic

## Summary
Cardiolipin (CL) is an important component of the inner mitochondrial membrane where it constitutes about 20% of the total lipid composition. It is essential for the optimal function of numerous enzymes that are involved in mitochondrial energy metabolism (Wikipedia). Cardiolipin biosynthesis occurs mainly in the mitochondria, but there also exists an alternative synthesis route for CDP-diacylglycerol that takes place in the endoplasmic reticulum. This second route may supplement this pathway. All membrane-localized enzymes are coloured dark green in the image. First, dihydroxyacetone phosphate (or glycerone phosphate) from glycolysis is used by the cytosolic enzyme glycerol-3-phosphate dehydrogenase [NAD(+)] to synthesize sn-glycerol 3-phosphate. Second, the mitochondrial outer membrane enzyme glycerol-3-phosphate acyltransferase esterifies an acyl-group to the sn-1 position of sn-glycerol 3-phosphate to form 1-acyl-sn-glycerol 3-phosphate (lysophosphatidic acid or LPA). Third, the enzyme 1-acyl-sn-glycerol-3-phosphate acyltransferase converts LPA into phosphatidic acid (PA or 1,2-diacyl-sn-glycerol 3-phosphate) by esterifying an acyl-group to the sn-2 position of the glycerol backbone. PA is then transferred to the inner mitochondrial membrane to continue cardiolipin synthesis. Fourth, magnesium-dependent phosphatidate cytidylyltransferase catalyzes the conversion of PA into CDP-diacylglycerol. Fifth, CDP-diacylglycerol--glycerol-3-phosphate 3-phosphatidyltransferase synthesizes phosphatidylglycerophosphate (PGP). Sixth, phosphatidylglycerophosphatase and protein-tyrosine phosphatase dephosphorylates PGP to form phosphatidylglycerol (PG). Last, cardiolipin synthase catalyzes the synthesis of cardiolipin by transferring a phosphatidyl group from a second CDP-diacylglycerol to PG. It requires a divalent metal cation cofactor.

## References
PMID 15057822, PMID 22673903, PMID 15489334, PMID 15632090